Reactions with no subsystem in Staphylococcus aureus subsp aureus C427
Subsystem of AGORA2 Staphylococcus aureus subsp aureus C427, a genome-scale metabolic model of Staphylococcus aureus subsp aureus C427, version 2.01. It holds 15 reactions and 20 genes.

reaction | equation | compartment | EC | gene rule | PMID
ATPS4: ATP synthase (four protons for one ATP) | ADP [cytosol] + 4 H+ [extracellular space] + phosphate [cytosol] -> ATP [cytosol] + H2O [cytosol] + 3 H+ [cytosol] | several | 3.6.3.14 | SASG_RS13365 and SASG_RS13360 and unknown gene and SASG_RS13370 and unknown genes and SASG_RS13380 and unknown gene and SASG_RS13375 | -
CYTBD: cytochrome oxidase bd (ubiquinol-8: 2 protons) | 2 H+ [cytosol] + 0.5 O2 [cytosol] + Ubiquinol-8 [cytosol] -> H2O [cytosol] + 2 H+ [extracellular space] + Ubiquinone-8 [cytosol] | several | 1.10.3.14 | 585151.3.622.peg or 585151.3.623.peg | -
HYD1: hydrogenase (ubiquinone-8: 2 protons) | Hydrogen [cytosol] + 2 H+ [cytosol] + Ubiquinone-8 [cytosol] -> 2 H+ [extracellular space] + Ubiquinol-8 [cytosol] | several | 1.12.99.6 | unknown genes and SASG_RS07525 and unknown genes | -
NADH5: NADH dehydrogenase (ubiquinone-8 ) | H+ + NADH + Ubiquinone-8 -> NAD+ + Ubiquinol-8 | cytosol | 1.6.5.3 | (SASG_RS06820 or SASG_RS06805) or SASG_RS04785 | -
NO3R1: Nitrate reductase (Ubiquinol-8) | 2 H+ [cytosol] + Nitrate [cytosol] + Ubiquinol-8 [cytosol] -> H2O [cytosol] + 2 H+ [extracellular space] + Nitrite [cytosol] + Ubiquinone-8 [cytosol] | several | 1.7.99.4 | 585151.3.2384_3.peg or 585151.3.2385_4.peg or 585151.3.2386_2.peg or 585151.3.2387_1.peg | -
NTRIR2x: nitrite Reductase (NADH) | 5 H+ + 3 NADH + Nitrite -> 2 H2O + 3 NAD+ + Ammonium | cytosol | 1.7.1.15 | 585151.3.2390_49.peg | -
NTRIR2y: Nitrite reductase (NADP) | 5 H+ + 3 NADPH + Nitrite -> 2 H2O + 3 NADP+ + Ammonium | cytosol | 1.7.1.4 | 585151.3.2390_49.peg | -
CYOmq: Cytochrome oxidase, proton pump (Menaquinol) | 4 H+ [cytosol] + Menaquinol 8 [cytosol] + 0.5 O2 [cytosol] -> H2O [cytosol] + 4 H+ [extracellular space] + Menaquinone 8 [cytosol] | several | 1.10.3.12 | 585151.3.594_10.peg or 585151.3.595_9.peg or 585151.3.596_11.peg or 585151.3.597_12.peg | -
NADH10: NADH dehydrogenase (menaquinone-8 & 0 protons) | H+ + Menaquinone 8 + NADH -> Menaquinol 8 + NAD+ | cytosol | 1.6.5.3 | (SASG_RS06805 or SASG_RS06820) or SASG_RS04785 | -
CYTBD2: cytochrome oxidase bd (menaquinol-8: 2 protons) | 2 H+ [cytosol] + Menaquinol 8 [cytosol] + 0.5 O2 [cytosol] -> H2O [cytosol] + 2 H+ [extracellular space] + Menaquinone 8 [cytosol] | several | 1.10.3.12 | 585151.3.622.peg or 585151.3.623.peg | -
bio1 | 0.0079397 10-Formyltetrahydrofolate + 0.0079397 2-Demethylmenaquinone 8 + 0.0079397 5-Methyltetrahydrofolate + 0.0079397 acyl carrier protein + 0.0018061 Peptidoglycan polymer (n subunits) + 0.0079397 Adenosylcobalamin + 0.0018061 Anteisoheptadecanoyllipoteichoic acid (n=24), linked, unsubstituted + 0.0018061 Anteisoheptadecanoyllipoteichoic acid (n=24), linked, N-acetyl-D-glucosamine + 0.0018061 Anteisoheptadecanoyllipoteichoic acid (n=24), linked, D-alanine substituted + 0.0018061 Anteisoheptadecanoyllipoteichoic acid (n=24), linked, glucose substituted + 0.26756 L-alanine + 0.0079397 S-Adenosyl-L-methionine + 0.1934 L-arginine + 0.14833 L-asparagine + 0.14833 L-aspartate + 41.2914 ATP + 0.0079397 calcium(2+) + 0.0079397 Chloride + 0.0085871 cardiolipin (tetraoctadecanoyl, n-C18:0) + 0.0085871 cardiolipin (14-methyl-hexadecanoyl, anteiso-C17) + 0.0085871 cardiolipin (15-methyl-hexadecanoyl, iso-C17) + 0.0079397 CoA + 0.0079397 Co2+ + 0.026124 CTP + 0.0079397 Cu2+ + 0.056954 L-cysteine + 0.017901 dATP + 0.0089773 dCTP + 0.0089773 dGTP + DNA replication + 0.017901 dTTP + 0.0079397 FAD + 0.0079397 Fe2+ + 0.0079397 Fe3+ + 0.261 L-glutamine + 0.261 L-glutamate + 0.40933 Glycine + 0.0018061 glycerol teichoic acid (n=45), linked, unsubstituted + 0.0018061 glycerol teichoic acid (n=45), linked, D-ala substituted + 0.0018061 glycerol teichoic acid (n=45), linked, glucose substituted + 0.0079397 Reduced glutathione + 0.042403 GTP + 41.257 H+ + 0.081948 L-histidine + 0.0018061 Isoheptadecanoyllipoteichoic acid (n=24), linked, unsubstituted + 0.0018061 Isoheptadecanoyllipoteichoic acid (n=24), linked, N-acetyl-D-glucosamine + 0.0018061 Isoheptadecanoyllipoteichoic acid (n=24), linked, D-alanine substituted + 0.0018061 Isoheptadecanoyllipoteichoic acid (n=24), linked, glucose substituted + 0.27043 L-isoleucine + 0.0079397 potassium + 0.34746 L-leucine + 0.3237 L-lysine + 0.1135 L-methionine + 0.0079397 magnesium + 0.0079397 Mn2+ + 0.0079397 Menaquinone 8 + 0.0079397 NAD+ + 0.0079397 NADP+ + 0.0085871 phosphatidylethanolamine (dioctadecanoyl, n-C18:0) + 0.0085871 Phosphatidylethanolamine (14-methyl-hexadecanoyl, anteiso-C17) + 0.0085871 Phosphatidylethanolamine (15-methyl-hexadecanoyl, iso-C17) + 0.0085871 Phosphatidylglycerol (dioctadecanoyl, n-C18:0) + 0.0085871 Phosphatidylglycerol (14-methyl-hexadecanoyl, anteiso-C17) + 0.0085871 Phosphatidylglycerol (15-methyl-hexadecanoyl, iso-C17) + 0.17619 L-phenylalanine + 0.0079397 Protoheme + 0.16103 L-proline + Protein biosynthesis + 0.0079397 Putrescine + 0.0079397 Pyridoxal 5-phosphate + 0.0079397 Ubiquinone-8 + 0.0079397 Riboflavin + RNA transcription + 0.21675 L-serine + 0.0079397 Siroheme + 0.0079397 sulfate + 0.0079397 Spermidine + 0.0018061 Stearoyllipoteichoic acid (n=24), linked, unsubstituted + 0.0018061 Stearoyllipoteichoic acid (n=24), linked, N-acetyl-D-glucosamine + 0.0018061 Stearoyllipoteichoic acid (n=24), linked, D-alanine substituted + 0.0018061 Stearoyllipoteichoic acid (n=24), linked, glucose substituted + 0.0018061 minor teichoic acid (acetylgalactosamine glucose phosphate, n=30) + 0.001806 teichuronic acid (GlcA + GalNac, 45 repeating unit) + 0.0079397 5,6,7,8-Tetrahydrofolate + 0.0079397 Thiamine diphosphate + 0.18684 L-threonine + 0.054496 L-tryptophan + 0.11104 L-tyrosine + 0.0018061 Undecaprenyl diphosphate + 0.001806 UDP-D-glucuronate + 0.028225 UTP + 0.30772 L-valine + 0.0079397 Zinc -> 0.0072242 Peptidoglycan polymer (n-1 subunits) + 41.257 ADP + 0.0079397 apoprotein + Produced biomass + 0.0079397 Cobinamide + 0.0079397 5,6-Dimethylbenzimidazole + 45.354 H2O + 41.2491 phosphate + 0.1849 Diphosphate | cytosol | - | - | -
NO3R2: Nitrate reductase (Menaquinol-8) | 2 H+ [cytosol] + Menaquinol 8 [cytosol] + Nitrate [cytosol] -> H2O [cytosol] + 2 H+ [extracellular space] + Menaquinone 8 [cytosol] + Nitrite [cytosol] | several | 1.7.99.4 | 585151.3.2384_3.peg or 585151.3.2385_4.peg or 585151.3.2386_2.peg or 585151.3.2387_1.peg | -
TMAOR1: Trimethylamine N-oxide reductase (menaquinol 8) | H+ + Menaquinol 8 + Trimethylamine N-oxide -> H2O + Menaquinone 8 + trimethylamine | cytosol | 1.6.6.9 | - | -
NADH9: NADH dehydrogenase (demethylmenaquinone-8 & 0 protons) | 2-Demethylmenaquinone 8 + H+ + NADH -> 2-Demethylmenaquinol 8 + NAD+ | cytosol | 1.6.5.3 | (SASG_RS06820 or SASG_RS06805) or SASG_RS04785 | -
TMAOR2: Trimethylamine N-oxide reductase (demethylmenaquinol 8) | 2-Demethylmenaquinol 8 + H+ + Trimethylamine N-oxide -> 2-Demethylmenaquinone 8 + H2O + trimethylamine | cytosol | 1.6.6.9 | - | -